bin_43_metaspades (gzampieri/coco_paper): Lipopolysaccharide Biosynthesis / Recycling
Organism: an organism or community that the file does not name
38 reactions and 25 genes.
The model file names no subsystems; reactions are grouped by the subsystem or pathway that their identifiers have in BiGG, VMH, KEGG or MetaCyc, so a group may be only a fragment of its pathway.

- ATP [cytosol] + H2O [cytosol] + KDO(2)-lipid IV(A) [periplasm] -> ADP [cytosol] + H+ [cytosol] + Phosphate [cytosol] + KDO(2)-lipid IV(A) [extracellular space]. KDO(2)-lipid IV A transport via ABC system (periplasm to extracellular), encoded by bin_43_metaspades__2_445 or (bin_43_metaspades__1_268 and bin_43_metaspades__2_445 and bin_43_metaspades__2_701) or (bin_43_metaspades__1_268 and bin_43_metaspades__1_269 and bin_43_metaspades__2_445 and bin_43_metaspades__2_701).
- D-Arabinose 5-phosphate + H2O + Phosphoenolpyruvate -> 3-Deoxy-D-manno-octulosonate 8-phosphate + Phosphate in the cytosol. 3-deoxy -D-manno-octulosonic -acid 8-phosphate synthase (EC 2.5.1.55), encoded by bin_43_metaspades__4_49.
- H2O + 3-Deoxy-D-manno-octulosonate 8-phosphate -> 3-Deoxy-D-manno-2-octulosonate + Phosphate in the cytosol. 3-deoxy-manno-octulosonate-8-phosphatase (EC 3.1.3.45), encoded by bin_43_metaspades__2_703.
- CTP + 3-Deoxy-D-manno-2-octulosonate -> CMP-3-deoxy-D-manno-octulosonate + Diphosphate in the cytosol. 3-deoxy-manno-octulosonate cytidylyltransferase (EC 2.7.7.38), encoded by bin_43_metaspades__1_454.
- CMP-3-deoxy-D-manno-octulosonate + 2,3,2'3'-Tetrakis(beta-hydroxymyristoyl)-D-glucosaminyl-1,6-beta-D-glucosamine 1,4'-bisphosphate -> CMP + H+ + KDO-lipid IV(A) in the cytosol. 3-deoxy-D-manno-octulosonic acid transferase (EC 2.4.99.12), encoded by bin_43_metaspades__1_580.
- CMP-3-deoxy-D-manno-octulosonate + KDO-lipid IV(A) -> CMP + H+ + KDO(2)-lipid IV(A) in the cytosol. 3-deoxy-D-manno-octulosonic acid transferase (EC 2.4.99.13), encoded by bin_43_metaspades__1_580.
- Dodecanoyl-ACP (n-C12:0ACP) + KDO(2)-lipid IV(A) -> Acyl carrier protein + KDO(2)-lipid IV(A) with laurate in the cytosol. Endotoxin Synthesis (lauroyl transferase) (EC 2.3.1.241), encoded by bin_43_metaspades__3_109.
- (R)-3-Hydroxytetradecanoyl-[acyl-carrier protein] + UDP-N-acetyl-D-glucosamine <-> Acyl carrier protein + UDP-3-O-(3-hydroxytetradecanoyl)-N-acetylglucosamine in the cytosol. UDP-N-acetylglucosamine acyltransferase (EC 2.3.1.129), encoded by bin_43_metaspades__1_496 or bin_43_metaspades__1_758.
- H2O + UDP-3-O-(3-hydroxytetradecanoyl)-N-acetylglucosamine -> Acetate + UDP-3-O-(3-hydroxytetradecanoyl)-D-glucosamine in the cytosol. UDP-3-O-acetylglucosamine deacetylase (EC 3.5.1.108), encoded by bin_43_metaspades__1_541.
- (R)-3-Hydroxytetradecanoyl-[acyl-carrier protein] + UDP-3-O-(3-hydroxytetradecanoyl)-D-glucosamine -> Acyl carrier protein + H+ + UDP-2,3-bis(3-hydroxytetradecanoyl)glucosamine in the cytosol. UDP-3-O-(3-hydroxymyristoyl)glucosamine acyltransferase (EC 2.3.1.191), encoded by bin_43_metaspades__1_498.
- 2,3-Bis(3-hydroxytetradecanoyl)-beta-D-glucosaminyl 1-phosphate + UDP-2,3-bis(3-hydroxytetradecanoyl)glucosamine -> H+ + Lipid A Disaccharide + UDP in the cytosol. Lipid A disaccaride synthase (EC 2.4.1.182), encoded by bin_43_metaspades__1_495.
- ATP + Lipid A Disaccharide -> ADP + H+ + 2,3,2'3'-Tetrakis(beta-hydroxymyristoyl)-D-glucosaminyl-1,6-beta-D-glucosamine 1,4'-bisphosphate in the cytosol. Tetraacyldisaccharide 4'kinase (EC 2.7.1.130), encoded by bin_43_metaspades__1_455.
- H2O + UDP-2,3-bis(3-hydroxytetradecanoyl)glucosamine -> 2 H+ + 2,3-Bis(3-hydroxytetradecanoyl)-beta-D-glucosaminyl 1-phosphate + UMP in the cytosol. UDP-sugar hydrolase (EC 3.6.1.54), encoded by bin_43_metaspades__2_799.
- KDO(2)-lipid IV(A) with laurate + Myristoyl-ACP (n-C14:0ACP) -> Acyl carrier protein + KDO(2)-lipid (A) in the cytosol. Endotoxin Synthesis (myristoyl transferase) (EC 2.3.1.243), no gene assigned.
- ADP-L-glycero-D-manno-heptose + KDO(2)-lipid (A) -> ADP + H+ + Heptosyl-kdo2-lipidA in the cytosol. Heptosyltransferase I (LPS core synthesis) (EC 2.4), encoded by bin_43_metaspades__3_88.
- ADP-L-glycero-D-manno-heptose + Heptosyl-kdo2-lipidA -> ADP + H+ + Heptosyl-heptosyl-kdo2-lipidA in the cytosol. Heptosyltransferase II (LPS core synthesis) (EC 2), encoded by bin_43_metaspades__3_77.
- ATP + Heptosyl-heptosyl-kdo2-lipidA -> ADP + H+ + Phospho-heptosyl-heptosyl-kdo2-lipidA in the cytosol. LPS heptose kinase I (LPS core synthesis), encoded by bin_43_metaspades__3_86.
- ADP-L-glycero-D-manno-heptose + Phospho-heptosyl-heptosyl-kdo2-lipidA -> ADP + H+ + Heptosyl-phospho-heptosyl-heptosyl-kdo2-lipidA in the cytosol. Heptosyltransferase III (LPS core synthesis), no gene assigned.
- ATP + Heptosyl-phospho-heptosyl-heptosyl-kdo2-lipidA -> ADP + H+ + Phospho-heptosyl-phospho-heptosyl-heptosyl-kdo2-lipidA in the cytosol. LPS heptose kinase II (LPS core synthesis), no gene assigned.
- CMP-3-deoxy-D-manno-octulosonate + Phospho-heptosyl-phospho-heptosyl-heptosyl-kdo2-lipidA -> CMP + H+ + Kdo-phospho-heptosyl-phospho-heptosyl-heptosyl-kdo2-lipidA in the cytosol. 3-deoxy-D-manno-octulosonic acid transferase III (LPS core biosynthesis), no gene assigned.
- DTDP-L-rhamnose + Kdo-phospho-heptosyl-phospho-heptosyl-heptosyl-kdo2-lipidA -> DTDP + H+ + Inner core oligosaccharide lipid A (E coli) in the cytosol. Rhamnosyltransferase I (LPS core biosynthesis), no gene assigned.
- Inner core oligosaccharide lipid A (E coli) + UDPglucose -> Glucosyl-inner core oligosaccharide lipid A + H+ + UDP in the cytosol. Glucosyltransferase I (LPS core synthesis), encoded by bin_43_metaspades__3_87.
- Glucosyl-inner core oligosaccharide lipid A + UDPglucose -> Galactosyl-glucosyl-inner core oligosaccharide lipid A + H+ + UDP in the cytosol. Galactosyltransferase I (LPS core synthesis), no gene assigned.
- Galactosyl-glucosyl-inner core oligosaccharide lipid A + UDPglucose -> Glucosyl-galactosyl-glucosyl-inner core oligosaccharide lipid A + H+ + UDP in the cytosol. Glucosyltransferase II (LPS core synthesis), no gene assigned.
- Glucosyl-galactosyl-glucosyl-inner core oligosaccharide lipid A + UDPglucose -> Glucosyl-glucosyl-galactosyl-glucosyl-inner core oligosaccharide lipid A + H+ + UDP in the cytosol. Glucosyltransferase III (LPS core synthesis), no gene assigned.
- ADP-L-glycero-D-manno-heptose + Glucosyl-glucosyl-galactosyl-glucosyl-inner core oligosaccharide lipid A -> ADP + Core oligosaccharide lipid A + H+ in the cytosol. Heptosyltransferase IV (LPS core synthesis) (EC 2.4.1.56), no gene assigned.
- ATP [cytosol] + Core oligosaccharide lipid A [cytosol] + H2O [cytosol] -> ADP [cytosol] + H+ [cytosol] + Phosphate [cytosol] + Core oligosaccharide lipid A [periplasm]. Core oligosaccharide lipid A transport via ABC system (periplasm), encoded by bin_43_metaspades__3_56.
- ATP [cytosol] + H2O [cytosol] + Core oligosaccharide lipid A [periplasm] -> ADP [cytosol] + H+ [cytosol] + Phosphate [cytosol] + Core oligosaccharide lipid A [extracellular space]. Core oligosaccharide lipid A transport via ABC system (periplasm to extracellular), encoded by (bin_43_metaspades__1_268 and bin_43_metaspades__2_445 and bin_43_metaspades__2_701) or (bin_43_metaspades__1_268 and bin_43_metaspades__1_269 and bin_43_metaspades__2_445 and bin_43_metaspades__2_701).
- ATP [cytosol] + H2O [cytosol] + KDO(2)-lipid (A) [cytosol] -> ADP [cytosol] + H+ [cytosol] + Phosphate [cytosol] + KDO(2)-lipid (A) [periplasm]. Lipid A transport via ABC system (periplasm), encoded by bin_43_metaspades__3_56.
- ATP [cytosol] + H2O [cytosol] + KDO(2)-lipid (A) [periplasm] -> ADP [cytosol] + H+ [cytosol] + Phosphate [cytosol] + KDO(2)-lipid (A) [extracellular space]. Lipid A transport via ABC system (periplasm to extracellular), encoded by bin_43_metaspades__2_445 or (bin_43_metaspades__1_268 and bin_43_metaspades__2_445 and bin_43_metaspades__2_701) or (bin_43_metaspades__1_268 and bin_43_metaspades__1_269 and bin_43_metaspades__2_445 and bin_43_metaspades__2_701).
- KDO(2)-lipid (A) + Phosphatidylethanolamine (dihexadec-9enoyl, n-C16:1) -> 1,2-Diacyl-sn-glycerol (dihexadec-9-enoyl, n-C16:1) + Phosphoethanolamine KDO(2)-lipid (A) in the periplasm. Phosphoethanolamine transferase (c-C16:1), no gene assigned.
- ATP [cytosol] + H2O [cytosol] + Phosphoethanolamine KDO(2)-lipid (A) [periplasm] -> ADP [cytosol] + H+ [cytosol] + Phosphate [cytosol] + Phosphoethanolamine KDO(2)-lipid (A) [extracellular space]. Phosphoethanolamine lipid A transport via ABC system (periplasm to extracellular), encoded by (bin_43_metaspades__1_268 and bin_43_metaspades__2_445 and bin_43_metaspades__2_701) or (bin_43_metaspades__1_268 and bin_43_metaspades__1_269 and bin_43_metaspades__2_445 and bin_43_metaspades__2_701).
- KDO(2)-lipid (A) + Phosphatidylethanolamine (dioctadec-11-enoyl, n-C18:1) -> 1,2-Diacyl-sn-glycerol (dioctadec-11-enoyl, n-C18:1) + Phosphoethanolamine KDO(2)-lipid (A) in the periplasm. Phosphoethanolamine transferase (c-C16:1), no gene assigned.
- Sedoheptulose 7-phosphate -> D-Glycero-D-manno-heptose 7-phosphate in the cytosol. Sedoheptulose 7-phosphate isomerase (EC 5.3.1.28), encoded by bin_43_metaspades__3_75.
- ATP + D-Glycero-D-manno-heptose 7-phosphate -> ADP + D-Glycero-D-manno-heptose 1,7-bisphosphate + H+ in the cytosol. D-glycero-D-manno-heptose 7-phosphate kinase, encoded by bin_43_metaspades__3_76.
- D-Glycero-D-manno-heptose 1,7-bisphosphate + H2O -> D-Glycero-D-manno-heptose 1-phosphate + Phosphate in the cytosol. D-glycero-D-manno-heptose 1,7-bisphosphate phosphatase, encoded by bin_43_metaspades__1_599.
- ATP + D-Glycero-D-manno-heptose 1-phosphate + H+ -> ADP-D-glycero-D-manno-heptose + Diphosphate in the cytosol. D-glycero-D-manno-hepose 1-phosphate adenyltransferase (EC 2.7.7.70), encoded by bin_43_metaspades__3_76.
- ADP-D-glycero-D-manno-heptose -> ADP-L-glycero-D-manno-heptose in the cytosol. ADP-D-glycero-D-manno-heptose epimerase (EC 5.1.3.20), encoded by bin_43_metaspades__3_74.

Genes: bin_43_metaspades__3_74, bin_43_metaspades__3_56, bin_43_metaspades__1_268, bin_43_metaspades__2_445, bin_43_metaspades__2_701, bin_43_metaspades__1_269, bin_43_metaspades__3_109, bin_43_metaspades__3_87, bin_43_metaspades__3_76, bin_43_metaspades__1_599, bin_43_metaspades__3_86, bin_43_metaspades__3_88, bin_43_metaspades__3_77, bin_43_metaspades__1_454, bin_43_metaspades__2_703, bin_43_metaspades__4_49, bin_43_metaspades__1_495, bin_43_metaspades__1_580, bin_43_metaspades__3_75, bin_43_metaspades__1_455, bin_43_metaspades__1_498, bin_43_metaspades__1_496, bin_43_metaspades__1_758, bin_43_metaspades__1_541, bin_43_metaspades__2_799